One subsystem of iCHO2101 (LewisLabUCSD/iCHO3K), a genome-scale metabolic model of an organism or community that the file does not name: 34 reactions and 28 genes.

1. Aminoacetone:oxygen oxidoreductase(deaminating)(flavin-containing), EC 1.4.3.21, 1.4.3.4, 1.4.3.6
   O2 + H2O + ammonioacetone → Ammonium + Hydrogen peroxide + methylglyoxal  (cytosol)
   Genes: (100762926) or (100762635) or (100759648) or (100760815)

2. p-cumic alcohol:NAD+ oxidoreductase Glycine, serine and threonine metabolism EC:1.2.1.8
   NAD(1-) + H2O + betaine aldehyde ⇌ 2 H+ + NADH(2-) + glycine betaine  (cytosol)
   Genes: (100756509) or (100758951)

3. betaine-homocysteine S-methyltransferase, EC 2.1.1.5
   glycine betaine + L-homocysteine → L-methionine + N,N-dimethylglycine  (cytosol)
   Genes: (100754773) or (100754488)

4. p-Cumic alcohol:NADP+ oxidoreductase Glycine, serine and threonine metabolism EC:1.2.1.8
   NADP(-3) + H2O + betaine aldehyde ⇌ 2 H+ + NADPH(-4) + glycine betaine  (cytosol)

5. dimethylglycine dehydrogenase, mitochondrial
   H2O + FAD + N,N-dimethylglycine → FADH2 + Sarcosine + formaldehyde  (mitochondrion)
   Genes: 100759503

6. sarcosine oxidase, peroxisomal, EC 1.5.3.1
   H2O + O2 + Sarcosine → Hydrogen peroxide + Glycine + formaldehyde  (peroxisome)
   Genes: 100765858

7. glycine oxidase, perixosomal, EC 1.4.3.19, 1.4.3.3
   H2O + O2 + Glycine → Glyoxylate; oxoethanoate + Hydrogen peroxide + Ammonium  (peroxisome)

8. L-threonine deaminase, EC 4.3.1.19
   L-threonine → Ammonium + 2-Oxobutanoate  (cytosol)
   Genes: (100769224) or (100768948)

9. 2-Oxobutanoate dehydrogenase, cytosolic
   NAD(1-) + CoA + 2-Oxobutanoate → NADH(2-) + CO2 + Propanoyl-CoA  (cytosol)

10. choline dehydrogenase (FAD acceptor), mitochondrial, EC 1.1.99.1
   FAD + Choline → FADH2 + betaine aldehyde  (mitochondrion)
   Genes: 100772204

11. betaine-aldehyde dehydrogenase, mitochondrial, EC 1.2.1.8
   H2O + NAD(1-) + betaine aldehyde → 2 H+ + NADH(2-) + glycine betaine  (mitochondrion)
   Genes: 100756509

12. glycine-cleavage complex (lipoamide), mitochondrial, EC 1.8.1, 1.8.1.4
   NAD(1-) + dihydrolipoamide ⇌ H+ + NADH(2-) + lipoamide  (mitochondrion)
   Genes: (100689437) and ((100765652 or 100756550))

13. glycine-cleavage complex (lipoamide), mitochondrial, EC 1.4.4.2
   H+ + Glycine + lipoamide ⇌ CO2 + S-aminomethyldihydrolipoamide  (mitochondrion)
   Genes: (100762555) and ((100765652 or 100756550))

14. glycine-cleavage system (lipoamide) irreversible, mitochondrial, EC 2.1.2.10
   5,6,7,8-Tetrahydrofolate + S-aminomethyldihydrolipoamide → Ammonium + 5,10-Methylenetetrahydrofolate + dihydrolipoamide  (mitochondrion)
   Genes: (100763091) and ((100765652 or 100756550))

15. glycine hydroxymethyltransferase, reversible, mitochondrial, EC 2.1.2.1
   5,6,7,8-Tetrahydrofolate + L-serine ⇌ H2O + Glycine + 5,10-Methylenetetrahydrofolate  (mitochondrion)
   Genes: 100754714

16. glycine-cleavage complex (lipoylprotein), mitochondrial, EC 1.4.4.2
   H+ + Glycine + Lipoylprotein ⇌ CO2 + S-Aminomethyldihydrolipoylprotein  (mitochondrion)
   Genes: (100762555) and ((100765652 or 100756550))

17. glycine-cleavage complex (lipoylprotein) irreversible, mitochondrial, EC 2.1.2.10
   5,6,7,8-Tetrahydrofolate + S-Aminomethyldihydrolipoylprotein → Ammonium + 5,10-Methylenetetrahydrofolate + Dihydrolipolprotein  (mitochondrion)
   Genes: (100763091) and ((100765652 or 100756550))

18. glycine-cleavage complex (lipoylprotein), mitochondrial, EC 1.8.1.4
   NAD(1-) + Dihydrolipolprotein ⇌ H+ + NADH(2-) + Lipoylprotein  (mitochondrion)
   Genes: (100689437) and ((100765652 or 100756550))

19. RE2111
   Glycine + 3-methylbut-2-enoyl-CoA(4-); 3-Methylcrotonyl-CoA ⇌ H+ + CoA + 3-methylcrotonoylglycine  (mitochondrion)
   Genes: 100774725

20. RE2117
   Glycine + Arachidonoyl-CoA(4-); all-cis-5,8,11,14-eicosatetraenoyl-CoA ⇌ H+ + CoA + N-arachidonoylglycinate  (mitochondrion)
   Genes: 100774725

21. RE2427, EC 2.3.1.13
   Glycine + Isovaleryl-CoA ⇌ H+ + CoA + isovalerylglycine  (mitochondrion)
   Genes: 100774725

22. RE2428
   Glycine + 2-methylbutanoyl-CoA(4-) ⇌ H+ + CoA + 2-methylbutyrylglycine  (mitochondrion)
   Genes: 100774725

23. RE2429
   Glycine + isobutyryl-CoA(4-) ⇌ H+ + CoA + isobutyrylglycine  (mitochondrion)
   Genes: 100774725

24. 5-aminolevulinate synthase, EC 2.3.1.37
   H+ + Glycine + Succinyl-CoA → CO2 + CoA + 5-Amino-4-oxopentanoate  (mitochondrion)
   Genes: (100753315) or (100752849) or (100766370)

25. glycine C-acetyltransferase, EC 2.3.1.29, 2.3.1.37
   Glycine + Acetyl-CoA ⇌ CoA + L-2-amino-3-oxobutanoic acid  (mitochondrion)
   Genes: 100752849

26. L-2-amino-3-oxobutanoate decarboxylation, mitochondrial (spontaneous), EC 1.1.1.381
   H+ + L-2-amino-3-oxobutanoic acid → CO2 + ammonioacetone  (mitochondrion)

27. phosphoglycerate dehydrogenase, EC 1.1.1.95
   NAD(1-) + 3-Phospho-D-glycerate → H+ + NADH(2-) + 3-phosphonatooxypyruvate(3-)  (cytosol)
   Genes: 100774394

28. phosphoserine transaminase, EC 2.6.1.52
   L-glutamate(1-) + 3-phosphonatooxypyruvate(3-) → 2-Oxoglutarate + O-Phospho-L-serine  (cytosol)
   Genes: 100760751

29. phosphoserine phosphatase (L-serine), EC 3.1.3.3
   H2O + O-Phospho-L-serine → phosphate + L-serine  (cytosol)
   Genes: 100755202

30. L-Serine:pyruvate aminotransferase Glycine, serine and threonine metabolism EC:2.6.1.51
   L-serine + pyruvate → 3-hydroxypyruvate + L-alanine  (cytosol)

31. L-Serine hydro-lyase, EC 4.3.1.17
   L-serine → H2O + 2-aminoacrylic acid  (cytosol)
   Genes: (100769224) or (100768948)

32. 2-Aminoacrylate hydrolysis, EC 4.3.1.17
   H2O + 2-aminoacrylic acid → Ammonium + pyruvate  (cytosol)
   Genes: (100769224) or (100768948)

33. glycine hydroxymethyltransferase, reversible, EC 2.1.2.1
   L-serine + 5,6,7,8-Tetrahydrofolate ⇌ H2O + Glycine + 5,10-Methylenetetrahydrofolate  (cytosol)
   Genes: 100773080

34. glycine N-methyltransferase, EC 2.1.1.156, 2.1.1.162, 2.1.1.20
   Glycine + S-Adenosyl-L-methionine → H+ + S-Adenosyl-L-homocysteine + Sarcosine  (cytosol)
   Genes: 100769585

Subsystem: GLYCINE, SERINE, ALANINE AND THREONINE METABOLISM